Nucleotide salvage pathway in Listeria monocytogenes
Subsystem of Listeria_monocytogenes_4a_L99 (opencobra/cobratoolbox), a genome-scale metabolic model of Listeria monocytogenes. It holds 4 reactions and 4 genes.

- Adenine + 5-Phospho-alpha-D-ribose 1-diphosphate -> AMP + Diphosphate in the cytosol. adenine phosphoribosyltransferase (EC 2.4.2.7, 2.4.2.8), encoded by 565047.3.peg.1602.
- 5-Phospho-alpha-D-ribose 1-diphosphate + Guanine -> Diphosphate + GMP in the cytosol. guanine phosphoribosyltransferase (EC 2.4.2.22, 2.4.2.7, 2.4.2.8), encoded by 565047.3.peg.236.
- Hypoxanthine + 5-Phospho-alpha-D-ribose 1-diphosphate -> Diphosphate + IMP in the cytosol. hypoxanthine phosphoribosyltransferase (Hypoxanthine) (EC 2.4.2.8), encoded by 565047.3.peg.236.
- 5-Phospho-alpha-D-ribose 1-diphosphate + uracil -> Diphosphate + UMP in the cytosol. uracil phosphoribosyltransferase (EC 2.4.2.9), encoded by (565047.3.peg.1922 or 565047.3.peg.2572) and 565047.3.peg.1922.